SRR9222463.asm1 (Gibbons-Lab/2021_microbiome_course_data): Transport (part 1 of 2)
Organism: an organism or community that the file does not name
179 reactions and 164 genes.
The model file names no subsystems; reactions are grouped by the subsystem or pathway that their identifiers have in BiGG, VMH, KEGG or MetaCyc, so a group may be only a fragment of its pathway.

1. 2  hydroxymethyl phenol transport inout via proton symport
   2 Hydroxymethyl phenol [extracellular space] + H+ [extracellular space] <=> 2 Hydroxymethyl phenol [cytosol] + H+ [cytosol]

2. 2 Phosphoglycolate transport inout via proton symport
   2-Phosphoglycolate [extracellular space] + H+ [extracellular space] <=> 2-Phosphoglycolate [cytosol] + H+ [cytosol]

3. 3  CMP transport in via proton symport
   3 CMP [extracellular space] + H+ [extracellular space] => 3 CMP [cytosol] + H+ [cytosol]

4. 3 methylbutanoic acid transport H symport
   3 methylbutanoic acid [cytosol] + H+ [cytosol] <=> 3 methylbutanoic acid [extracellular space] + H+ [extracellular space]

5. 3  UMP transport in via proton symport
   3 UMP [extracellular space] + H+ [extracellular space] => 3 UMP [cytosol] + H+ [cytosol]

6. MNXR68734
   4-Hydroxy-benzyl alcohol [extracellular space] <=> 4-Hydroxy-benzyl alcohol [cytosol]

7. Trans-4-Hydroxy-L-proline transport (transport mechanism unknown - evidence from biolog data)
   Trans 4 Hydroxy L proline [extracellular space] <=> Trans 4 Hydroxy L proline [cytosol]

8. N-Acetyl-D-glucosamine transport via PEP:Pyr PTS
   N-Acetyl-D-glucosamine [extracellular space] + Phosphoenolpyruvate [cytosol] => N-Acetyl-D-glucosamine 6-phosphate [cytosol] + Pyruvate [cytosol]
   Genes: k79_62_96 or (k79_123_3 and k79_123_4) or (k79_123_3 and k79_123_4 and k79_171_57) or (k79_123_1 and k79_123_3 and k79_123_4 and k79_171_57)

9. Galactose transport via PTS
   D-Galactose [extracellular space] + Phosphoenolpyruvate [cytosol] <=> D-Galactose 6-phosphate [cytosol] + Pyruvate [cytosol]
   Genes: k79_123_3 and k79_123_4 and k79_148_2

10. Lactose transport via PEP:Pyr PTS
   Lactose [extracellular space] + Phosphoenolpyruvate [cytosol] <=> Lactose-6-phosphate [cytosol] + Pyruvate [cytosol]
   Genes: k79_148_2

11. Adenosine transport in via proton symport
   Adenosine [extracellular space] + H+ [extracellular space] => Adenosine [cytosol] + H+ [cytosol]
   Genes: k79_171_21

12. L-alanine transport via ABC system
   L-Alanine [extracellular space] + ATP [cytosol] + H2O [cytosol] => ADP [cytosol] + L-Alanine [cytosol] + H+ [cytosol] + Phosphate [cytosol]
   Genes: k79_10_6 or k79_161_10 or k79_36_3 or k79_66_9 or (k79_133_18 and k79_61_4)

13. Arbutin transport via PEPPyr PTS
   Arbutin [extracellular space] + Phosphoenolpyruvate [cytosol] => Arbutin 6-phosphate [cytosol] + Pyruvate [cytosol]
   Genes: (k79_123_2 and k79_123_4) or (k79_123_3 and k79_123_4) or (k79_123_3 and k79_123_4 and k79_62_96)

14. L-arabinose transport via ABC system, EC 3.6.3.17
   L-Arabinose [extracellular space] + ATP [cytosol] + H2O [cytosol] => ADP [cytosol] + L-Arabinose [cytosol] + H+ [cytosol] + Phosphate [cytosol]
   Genes: k79_153_66 and k79_180_33

15. L-arabinose transport via proton symport
   L-Arabinose [extracellular space] + H+ [extracellular space] => L-Arabinose [cytosol] + H+ [cytosol]
   Genes: k79_180_38 or k79_62_42

16. L-ascorbate transport via PEP:Pyr PTS
   L-Ascorbate [extracellular space] + Phosphoenolpyruvate [cytosol] => L-ascorbate-6-phosphate [cytosol] + Pyruvate [cytosol]
   Genes: k79_123_3 and k79_123_4

17. L-aspartate transport via ABC system, EC 3.6.3.21
   L-Aspartate [extracellular space] + ATP [cytosol] + H2O [cytosol] => ADP [cytosol] + L-Aspartate [cytosol] + H+ [cytosol] + Phosphate [cytosol]
   Genes: k79_10_6 or k79_161_10 or k79_36_3 or k79_66_9 or (k79_10_5 and k79_10_6) or (k79_112_32 and k79_161_11 and k79_183_20)

18. L aspartate reversible transport via proton symport
   L-Aspartate [extracellular space] + H+ [extracellular space] => L-Aspartate [cytosol] + H+ [cytosol]
   Genes: k79_104_70 or k79_25_36

19. Biotin ABC transporter
   ATP [cytosol] + Biotin [extracellular space] + H2O [cytosol] => ADP [cytosol] + Biotin [cytosol] + H+ [cytosol] + Phosphate [cytosol]
   Genes: k79_164_57 and k79_77_58 and k79_77_59 and k79_77_60

20. Calcium efflux  via ABC system, EC 3.6.3.8
   ATP [cytosol] + Calcium [cytosol] + H2O [cytosol] => ADP [cytosol] + Calcium [extracellular space] + H+ [cytosol] + Phosphate [cytosol]
   Genes: k79_153_63 or k79_97_9

21. Calcium transport inout via proton antiporter
   Calcium [cytosol] + H+ [extracellular space] => Calcium [extracellular space] + H+ [cytosol]
   Genes: k79_25_51

22. Cadmium transport out via ABC system, EC 3.6.3.3, 3.6.3.46
   ATP [cytosol] + Cadmium [cytosol] + H2O [cytosol] => ADP [cytosol] + Cadmium [extracellular space] + H+ [cytosol] + Phosphate [cytosol]
   Genes: k79_62_66 or k79_62_82

23. Cellobiose transport via ATP transporter
   ATP [cytosol] + Cellobiose [extracellular space] + H2O [cytosol] => ADP [cytosol] + Cellobiose [cytosol] + H+ [cytosol] + Phosphate [cytosol]
   Genes: k79_53_19

24. Choline sulfate transport in via ABC system
   ATP [cytosol] + Choline sulfate [extracellular space] + H2O [cytosol] => ADP [cytosol] + Choline sulfate [cytosol] + H+ [cytosol] + Phosphate [cytosol]
   Genes: k79_15_23 or k79_62_39

25. COAt
   CoA [extracellular space] <=> CoA [cytosol]

26. L-carnitine transport via ABC system
   ATP [cytosol] + L-Carnitine [extracellular space] + H2O [cytosol] => ADP [cytosol] + L-Carnitine [cytosol] + H+ [cytosol] + Phosphate [cytosol]
   Genes: k79_15_23 or k79_62_39

27. L-cysteine transport via ABC system, EC 3.6.3.21
   ATP [cytosol] + L-Cysteine [extracellular space] + H2O [cytosol] => ADP [cytosol] + L-Cysteine [cytosol] + H+ [cytosol] + Phosphate [cytosol]
   Genes: k79_10_6 or k79_161_10 or k79_36_3 or k79_66_9 or (k79_161_10 and k79_66_9)

28. Cytidine transport in via proton symport
   Cytidine [extracellular space] + H+ [extracellular space] => Cytidine [cytosol] + H+ [cytosol]
   Genes: k79_171_21

29. Major Facilitator(MFS) TCDB:2.A.1.14.6
   Chloride [extracellular space] <=> Chloride [cytosol]
   Genes: k79_125_46

30. D-alanine transport via proton symport
   D-Alanine [extracellular space] + H+ [extracellular space] => D-Alanine [cytosol] + H+ [cytosol]
   Genes: k79_153_45 or k79_96_73

31. Dodecanoate transport via proton symport
   Dodecanoate (n-C12:0) [periplasm] + H+ [periplasm] => Dodecanoate (n-C12:0) [cytosol] + H+ [cytosol]

32. Dextrin transport in via proton symport
   Dextrin [extracellular space] + H+ [extracellular space] => Dextrin [cytosol] + H+ [cytosol]

33. Diacetyl diffusion
   Diacetyl [cytosol] <=> Diacetyl [extracellular space]

34. Dipeptide transport via ABC system  ala asp
   Ala L asp L [extracellular space] + ATP [cytosol] + H2O [cytosol] => ADP [cytosol] + Ala L asp L [cytosol] + H+ [cytosol] + Phosphate [cytosol]
   Genes: k79_109_9 and k79_77_41 and k79_77_42 and k79_77_43

35. Dipeptide transport via ABC system  gly glu
   ATP [cytosol] + Gly glu L [extracellular space] + H2O [cytosol] => ADP [cytosol] + Gly glu L [cytosol] + H+ [cytosol] + Phosphate [cytosol]
   Genes: k79_109_9 and k79_77_41 and k79_77_42 and k79_77_43

36. Dipeptide transport via ABC system  met ala
   ATP [cytosol] + H2O [cytosol] + Met L ala L C8H16N2O3S [extracellular space] => ADP [cytosol] + H+ [cytosol] + Met L ala L C8H16N2O3S [cytosol] + Phosphate [cytosol]
   Genes: k79_109_9 and k79_77_41 and k79_77_42 and k79_77_43

37. Dipeptide transport via ABC system  gly asp
   ATP [cytosol] + Gly asp L [extracellular space] + H2O [cytosol] => ADP [cytosol] + Gly asp L [cytosol] + H+ [cytosol] + Phosphate [cytosol]
   Genes: k79_109_9 and k79_77_41 and k79_77_42 and k79_77_43

38. Dipeptide transport via ABC system  gly pro L
   ATP [cytosol] + Gly pro L C7H12N2O3 [extracellular space] + H2O [cytosol] => ADP [cytosol] + Gly pro L C7H12N2O3 [cytosol] + H+ [cytosol] + Phosphate [cytosol]
   Genes: k79_109_9 and k79_77_41 and k79_77_42 and k79_77_43

39. Dipeptide transport via ABC system  cgly
   ATP [cytosol] + Cys Gly [extracellular space] + H2O [cytosol] => ADP [cytosol] + Cys Gly [cytosol] + H+ [cytosol] + Phosphate [cytosol]
   Genes: k79_109_9 and k79_77_41 and k79_77_42 and k79_77_43

40. Dipeptide transport via ABC system  ala glu
   Ala L glu L [extracellular space] + ATP [cytosol] + H2O [cytosol] => ADP [cytosol] + Ala L glu L [cytosol] + H+ [cytosol] + Phosphate [cytosol]
   Genes: k79_109_9 and k79_77_41 and k79_77_42 and k79_77_43

41. Dipeptide transport via ABC system  gly asn
   ATP [cytosol] + Gly asn L [extracellular space] + H2O [cytosol] => ADP [cytosol] + Gly asn L [cytosol] + H+ [cytosol] + Phosphate [cytosol]
   Genes: k79_109_9 and k79_77_41 and k79_77_42 and k79_77_43

42. 5-Deoxy-D-ribose transport by diffusion
   5'-deoxyribose [cytosol] => 5'-deoxyribose [extracellular space]

43. D-serine transport via proton symport
   H+ [extracellular space] + D-Serine [extracellular space] => H+ [cytosol] + D-Serine [cytosol]
   Genes: k79_96_73

44. 1-deoxy-d-xyluose transport
   1-deoxy-D-xylulose [extracellular space] <=> 1-deoxy-D-xylulose [periplasm]

45. Iron (II) transport via ABC system
   ATP [cytosol] + Fe2+ [extracellular space] + H2O [cytosol] => ADP [cytosol] + Fe2+ [cytosol] + H+ [cytosol] + Phosphate [cytosol]
   Genes: k79_104_46 or k79_13_23 or k79_92_2 or k79_92_3 or k79_92_4 or k79_92_5 or (k79_13_22 and k79_13_23) or (k79_21_22 and k79_21_23) or (k79_21_21 and k79_21_22 and k79_21_23) or (k79_21_21 and k79_21_22 and k79_21_24)

46. Iron transport from ferric-dicitrate via ABC system
   ATP [cytosol] + Fe(III)dicitrate [extracellular space] + H2O [cytosol] => ADP [cytosol] + 2 Citrate [cytosol] + Iron (Fe3+) [cytosol] + H+ [cytosol] + Phosphate [cytosol]
   Genes: k79_21_22 and k79_21_24

47. Iron (III) transport via ABC system, EC 3.6.3.30
   ATP [cytosol] + Iron (Fe3+) [extracellular space] + H2O [cytosol] => ADP [cytosol] + Iron (Fe3+) [cytosol] + H+ [cytosol] + Phosphate [cytosol]
   Genes: k79_21_47 or k79_21_48 or k79_21_86 or k79_27_28 or k79_76_24 or (k79_21_21 and k79_21_22) or (k79_21_47 and k79_21_48) or (k79_21_47 and k79_21_86) or (k79_21_48 and k79_27_28) or (k79_21_86 and k79_27_28)

48. Iron  III  dicitrate transport via ABC system
   ATP [cytosol] + 2 Citrate [extracellular space] + Iron (Fe3+) [extracellular space] + H2O [cytosol] => ADP [cytosol] + 2 Citrate [cytosol] + Iron (Fe3+) [cytosol] + H+ [cytosol] + Phosphate [cytosol]
   Genes: k79_21_23 or (k79_21_22 and k79_21_23) or (k79_21_47 and k79_21_48)

49. Formate transport in via proton symport
   Formate [extracellular space] + H+ [extracellular space] => Formate [cytosol] + H+ [cytosol]
   Genes: k79_160_6

50. D-fructose transport via PEP:Pyr PTS
   D-Fructose [extracellular space] + Phosphoenolpyruvate [cytosol] => D-Fructose 1-phosphate [cytosol] + Pyruvate [cytosol]
   Genes: k79_27_44 or k79_57_31 or (k79_120_6 and k79_153_3) or (k79_123_3 and k79_123_4) or (k79_153_2 and k79_153_3) or (k79_153_2 and k79_153_4) or (k79_123_3 and k79_123_4 and k79_153_2) or (k79_123_3 and k79_123_4 and k79_153_3) or (k79_123_3 and k79_123_4 and k79_57_31) or (k79_153_2 and k79_153_3 and k79_153_4) or (k79_123_3 and k79_123_4 and k79_153_2 and k79_153_3 and k79_153_4)

51. Fumarate reversible transport via symport
   Fumarate [extracellular space] + H+ [extracellular space] => Fumarate [cytosol] + H+ [cytosol]
   Genes: k79_104_70

52. Galactarate transport in via proton symport
   D Galactarate [extracellular space] + H+ [extracellular space] => D Galactarate [cytosol] + H+ [cytosol]

53. Galactomannan transport via ABC system
   ATP [cytosol] + Galactomannan(n=4 repeat units mannose, alpha-1,4 man) [extracellular space] + H2O [cytosol] => ADP [cytosol] + Galactomannan(n=4 repeat units mannose, alpha-1,4 man) [cytosol] + H+ [cytosol] + Phosphate [cytosol]
   Genes: k79_109_11 and k79_53_17 and k79_77_41 and k79_77_43 and k79_94_37

54. Galactomannan transport via ABC system
   ATP [cytosol] + Galactomannan(n=6 repeat units mannose, alpha-1,4 man) [extracellular space] + H2O [cytosol] => ADP [cytosol] + Galactomannan(n=6 repeat units mannose, alpha-1,4 man) [cytosol] + H+ [cytosol] + Phosphate [cytosol]
   Genes: k79_109_11 and k79_53_17 and k79_77_41 and k79_77_43 and k79_94_37

55. Galactitol transport via PEP:Pyr PTS
   Galactitol [extracellular space] + Phosphoenolpyruvate [cytosol] => Galactitol 1-phosphate [cytosol] + Pyruvate [cytosol]
   Genes: k79_123_3 and k79_123_4

56. D-galacturonate transport via proton symport, reversible
   D-Galacturonate [extracellular space] + H+ [extracellular space] => D-Galacturonate [cytosol] + H+ [cytosol]
   Genes: k79_104_6

57. D-galactose transport via ABC system, EC 3.6.3.17
   ATP [cytosol] + D-Galactose [extracellular space] + H2O [cytosol] => ADP [cytosol] + D-Galactose [cytosol] + H+ [cytosol] + Phosphate [cytosol]
   Genes: k79_18_1 and k79_18_2

58. D galactose transport in via proton symport
   D-Galactose [extracellular space] + H+ [extracellular space] => D-Galactose [cytosol] + H+ [cytosol]
   Genes: k79_180_38

59. D-glucosamine transport via PEP:Pyr PTS
   D-Glucosamine [extracellular space] + Phosphoenolpyruvate [cytosol] => D-Glucosamine 6-phosphate [cytosol] + Pyruvate [cytosol]
   Genes: k79_180_23 or k79_62_96 or (k79_123_3 and k79_123_4) or (k79_123_1 and k79_123_3 and k79_123_4)

60. Glucomannan transport via ABC system
   ATP [cytosol] + Glucomannan (n=4 repeat units, glc beta-1,4 man) [extracellular space] + H2O [cytosol] => ADP [cytosol] + Glucomannan (n=4 repeat units, glc beta-1,4 man) [cytosol] + H+ [cytosol] + Phosphate [cytosol]
   Genes: k79_109_11 and k79_53_17 and k79_77_41 and k79_77_43 and k79_94_37

61. Glucomannan transport via ABC system
   ATP [cytosol] + Glucomannan (n=6 repeat units, glc beta-1,4 man) [extracellular space] + H2O [cytosol] => ADP [cytosol] + Glucomannan (n=6 repeat units, glc beta-1,4 man) [cytosol] + H+ [cytosol] + Phosphate [cytosol]
   Genes: k79_109_11 and k79_53_17 and k79_77_41 and k79_77_43 and k79_94_37

62. D-gluconate transport via proton symport, reversible
   D-Gluconate [extracellular space] + H+ [extracellular space] => D-Gluconate [cytosol] + H+ [cytosol]
   Genes: k79_177_93

63. D-glucuronate transport via proton symport, reversible
   D-Glucuronate [extracellular space] + H+ [extracellular space] => D-Glucuronate [cytosol] + H+ [cytosol]
   Genes: k79_104_6

64. D-glucose transport via ABC system, EC 3.6.3.17
   ATP [cytosol] + D-Glucose [extracellular space] + H2O [cytosol] => ADP [cytosol] + D-Glucose [cytosol] + H+ [cytosol] + Phosphate [cytosol]
   Genes: (k79_10_3 and k79_180_34) or (k79_180_33 and k79_62_43) or (k79_18_1 and k79_18_2) or (k79_10_3 and k79_180_32 and k79_180_33 and k79_180_34)

65. D-glucose transport via PEP:Pyr PTS
   D-Glucose [extracellular space] + Phosphoenolpyruvate [cytosol] => D-Glucose 6-phosphate [cytosol] + Pyruvate [cytosol]
   Genes: k79_62_96 or (k79_123_1 and k79_123_2) or (k79_123_3 and k79_123_4) or (k79_123_1 and k79_123_3 and k79_123_4) or (k79_123_3 and k79_123_4 and k79_153_2) or (k79_123_3 and k79_123_4 and k79_153_3) or (k79_123_1 and k79_123_3 and k79_123_4 and k79_126_31)

66. L-glutamine transport via ABC system, EC 3.6.3.21
   ATP [cytosol] + L-Glutamine [extracellular space] + H2O [cytosol] => ADP [cytosol] + L-Glutamine [cytosol] + H+ [cytosol] + Phosphate [cytosol]
   Genes: k79_10_6 or k79_15_20 or k79_161_10 or k79_36_3 or k79_66_9 or (k79_10_6 and k79_66_9) or (k79_161_10 and k79_66_9) or (k79_10_5 and k79_66_10 and k79_66_9) or (k79_183_17 and k79_183_18 and k79_183_19 and k79_183_20)

67. Glucan transport via ATP transporter
   ATP [cytosol] + Beta-1,3/1,4-glucan (Barley, n=6, Glc beta1->3,4 Glc) [extracellular space] + H2O [cytosol] => ADP [cytosol] + Beta-1,3/1,4-glucan (Barley, n=6, Glc beta1->3,4 Glc) [cytosol] + H+ [cytosol] + Phosphate [cytosol]

68. Glucan transport via ATP transporter
   ATP [cytosol] + Beta-1,3/1,4-glucan (Barley, n=4, Glc beta1->3,4 Glc) [extracellular space] + H2O [cytosol] => ADP [cytosol] + Beta-1,3/1,4-glucan (Barley, n=4, Glc beta1->3,4 Glc) [cytosol] + H+ [cytosol] + Phosphate [cytosol]

69. L-glutamate transport via ABC system, EC 3.6.3.21
   ATP [cytosol] + L-Glutamate [extracellular space] + H2O [cytosol] => ADP [cytosol] + L-Glutamate [cytosol] + H+ [cytosol] + Phosphate [cytosol]
   Genes: k79_10_6 or k79_161_10 or k79_36_3 or k79_66_9 or (k79_10_5 and k79_10_6) or (k79_10_6 and k79_66_9) or (k79_112_32 and k79_161_11 and k79_183_20)

70. L glutamate transport via proton symport  reversible
   L-Glutamate [extracellular space] + H+ [extracellular space] => L-Glutamate [cytosol] + H+ [cytosol]
   Genes: k79_104_70 or k79_25_36

71. Na+/glutamate symport
   L-Glutamate [extracellular space] + Sodium [extracellular space] => L-Glutamate [cytosol] + Sodium [cytosol]
   Genes: k79_104_70 or k79_25_36

72. Glycine betaine transport via ABC system
   ATP [cytosol] + Glycine betaine [extracellular space] + H2O [cytosol] => ADP [cytosol] + Glycine betaine [cytosol] + H+ [cytosol] + Phosphate [cytosol]
   Genes: k79_25_8 or k79_50_44 or k79_55_28 or k79_62_39 or (k79_27_26 and k79_62_39)

73. Sn-Glycerol 3-phosphate transport via ABC system, EC 3.6.3.20
   ATP [cytosol] + Glycerol 3-phosphate [extracellular space] + H2O [cytosol] => ADP [cytosol] + Glycerol 3-phosphate [cytosol] + H+ [cytosol] + Phosphate [cytosol]
   Genes: (k79_10_3 and k79_130_20 and k79_62_42) or (k79_130_19 and k79_130_20 and k79_153_67)

74. Glycine transport via ABC system
   ATP [cytosol] + Glycine [periplasm] + H2O [cytosol] => ADP [cytosol] + Glycine [cytosol] + H+ [cytosol] + Phosphate [cytosol]
   Genes: k79_50_31 or (k79_10_6 and k79_161_11)

75. Glutathione transport
   ATP [cytosol] + Reduced glutathione [extracellular space] + H2O [cytosol] => ADP [cytosol] + Reduced glutathione [cytosol] + H+ [cytosol] + Phosphate [cytosol]
   Genes: (k79_10_6 and k79_66_9) or (k79_161_10 and k79_66_9) or (k79_53_20 and k79_77_40) or (k79_135_3 and k79_53_20 and k79_53_21) or (k79_135_3 and k79_53_21 and k79_77_42) or (k79_135_3 and k79_53_19 and k79_53_20 and k79_53_21) or (k79_135_3 and k79_53_19 and k79_53_21 and k79_77_42) or (k79_135_3 and k79_53_20 and k79_53_21 and k79_77_41) or (k79_135_3 and k79_53_21 and k79_77_41 and k79_77_42)

76. H2s transport (diffusion)
   Hydrogen sulfide [cytosol] <=> Hydrogen sulfide [extracellular space]
   Genes: none (spontaneous)

77. Bicarbonate transport via ABC
   ATP [cytosol] + H2O [cytosol] + Bicarbonate [extracellular space] => ADP [cytosol] + H+ [cytosol] + Bicarbonate [cytosol] + Phosphate [cytosol]
   Genes: k79_62_39

78. Heme transport via ABC system, EC 3.6.3.41
   ATP [cytosol] + H2O [cytosol] + Protoheme [extracellular space] => ADP [cytosol] + H+ [cytosol] + Protoheme [cytosol] + Phosphate [cytosol]
   Genes: k79_21_86 or (k79_21_22 and k79_21_23)

79. Hexanesulfonate transport via ABC system
   ATP [cytosol] + H2O [cytosol] + Hexanesulfonate [extracellular space] => ADP [cytosol] + H+ [cytosol] + Hexanesulfonate [cytosol] + Phosphate [cytosol]
   Genes: k79_55_28

80. Mercury transport
   Mercury charged 2 [extracellular space] <=> Mercury charged 2 [cytosol]
   Genes: k79_62_83

81. L-histidine transport via ABC system, EC 3.6.3.21
   ATP [cytosol] + H2O [cytosol] + L-Histidine [extracellular space] => ADP [cytosol] + H+ [cytosol] + L-Histidine [cytosol] + Phosphate [cytosol]
   Genes: k79_10_6 or k79_161_10 or k79_36_3 or k79_66_9

82. Hydroxymethl pyrimidine phosphate ABC transport
   4-Amino-5-hydroxymethyl-2-methylpyrimidine [extracellular space] + ATP [cytosol] + H2O [cytosol] => 4-Amino-5-hydroxymethyl-2-methylpyrimidine [cytosol] + ADP [cytosol] + H+ [cytosol] + Phosphate [cytosol]
   Genes: k79_116_2 or (k79_116_1 and k79_116_2)

83. Hydroquinone transport inout via proton symport
   H+ [extracellular space] + Hydroquinone [extracellular space] <=> H+ [cytosol] + Hydroquinone [cytosol]

84. Indoleacetaldehyde transport  extracellular
   Indole 3 acetaldehyde [cytosol] <=> Indole 3 acetaldehyde [extracellular space]

85. L-isoleucine transport via ABC system
   ATP [cytosol] + H2O [cytosol] + L-Isoleucine [extracellular space] => ADP [cytosol] + H+ [cytosol] + L-Isoleucine [cytosol] + Phosphate [cytosol]
   Genes: k79_10_6 or k79_161_10 or k79_36_3 or k79_66_9 or (k79_133_18 and k79_61_4)

86. L isoleucine reversible transport via proton symport
   H+ [extracellular space] + L-Isoleucine [extracellular space] => H+ [cytosol] + L-Isoleucine [cytosol]
   Genes: k79_171_49

87. Myo-Inositol transport (transport mechanism unknown - evidence from biolog data)
   Myo-Inositol [extracellular space] <=> Myo-Inositol [cytosol]

88. Inositol transport in via ABC transport
   ATP [cytosol] + H2O [cytosol] + Myo-Inositol [extracellular space] => ADP [cytosol] + H+ [cytosol] + Myo-Inositol [cytosol] + Phosphate [cytosol]
   Genes: k79_153_66 and k79_62_41

89. Inosine transport in via proton symport
   H+ [extracellular space] + Inosine [extracellular space] => H+ [cytosol] + Inosine [cytosol]
   Genes: k79_171_21

90. Lactose transport via ABC system (import)
   ATP [cytosol] + H2O [cytosol] + Lactose [extracellular space] => ADP [cytosol] + H+ [cytosol] + Lactose [cytosol] + Phosphate [cytosol]
   Genes: k79_94_36 or (k79_180_33 and k79_62_43) or (k79_20_5 and k79_20_6)

91. Cysteate transport via ABC system
   L-Cysteate [extracellular space] + ATP [cytosol] + H2O [cytosol] => L-Cysteate [cytosol] + ADP [cytosol] + H+ [cytosol] + Phosphate [cytosol]
   Genes: k79_55_28

92. L-leucine transport via ABC system
   ATP [cytosol] + H2O [cytosol] + L-Leucine [extracellular space] => ADP [cytosol] + H+ [cytosol] + L-Leucine [cytosol] + Phosphate [cytosol]
   Genes: k79_10_6 or k79_161_10 or k79_36_3 or k79_66_9 or (k79_133_18 and k79_61_4)

93. L-leucine transport in via sodium symport
   L-Leucine [periplasm] + Sodium [periplasm] <=> L-Leucine [cytosol] + Sodium [cytosol]
   Genes: k79_171_49